Pathway: Nucleotide excision repair - Altererythrobacter sp. N1
KEGG pathway altn03420
Organism: Altererythrobacter sp. N1 (Prokaryotes > Bacteria > Alphaproteobacteria > Altererythrobacter)
The steps and any description are KEGG's general ones. This genome's genes are matched to them by orthology.
Only part of this genome's gene assignments is listed here.
Class: Genetic Information Processing > Replication and repair

[Genes]
- ligA (LBX01_10900): DNA ligase (NAD+) [K01972; EC 6.5.1.2]
- polA (LBX01_01335): DNA polymerase I [K02335; EC 2.7.7.7]
- uvrA (LBX01_10225): excinuclease ABC subunit A [K03701]
- uvrB (LBX01_07520): excinuclease ABC subunit B [K03702]
- uvrC (LBX01_08975): excinuclease ABC subunit C [K03703]
- mfd (LBX01_12865): transcription-repair coupling factor (superfamily II helicase) [K03723; EC 5.6.2.4]
